Path2Models BMID000000141253: Polyketide sugar unit biosynthesis
Organism: Sodalis glossinidius (strain morsitans)
2 reactions and 2 genes.
The model assigns no subsystems; reactions are grouped by the KEGG pathway of their KEGG reaction, so a group may be only a fragment of its pathway. Arrows are two-way because the pipeline did not curate directions.

1. dTDPglucose 4,6-hydro-lyase (MNXR5009_i), EC 4.2.1.46
   H2O + dTDP-4-dehydro-6-deoxy-alpha-D-glucose <-> dTDP-alpha-D-glucose  (intracellular)
   Genes: SG2381
   KEGG R06513

2. dTTP:alpha-D-glucose-1-phosphate thymidylyltransferase (MNXR31449_i), EC 2.7.7.24, 2.7.7.33
   H(+) + diphosphate(3-) + dTDP-alpha-D-glucose <-> H(+) + dTTP(3-) + alpha-D-glucose 1-phosphate(2-)  (intracellular)
   Genes: SG2380
   KEGG R02328